One subsystem of NT5023 (franciscozorrilla/melanie_screen_GEMs), a genome-scale metabolic model of an organism or community that the file does not name: 134 reactions and 130 genes.
The model file names no subsystems; reactions are grouped by the subsystem or pathway that their identifiers have in BiGG, VMH, KEGG or MetaCyc, so a group may be only a fragment of its pathway.

- H+ [extracellular space] + 2 Hydroxymethyl phenol [extracellular space] <-> H+ [cytosol] + 2 Hydroxymethyl phenol [cytosol]. 2  hydroxymethyl phenol transport inout via proton symport, no gene assigned.
- H+ [extracellular space] + 2-Phosphoglycolate [extracellular space] <-> 2-Phosphoglycolate [cytosol] + H+ [cytosol]. 2 Phosphoglycolate transport inout via proton symport, no gene assigned.
- 4-Hydroxy-L-threonine [extracellular space] <-> 4-Hydroxy-L-threonine [periplasm]. 4-hydroxy-L-threonine transport, no gene assigned.
- 5-Methylthio-D-ribose [extracellular space] + H+ [extracellular space] <-> 5-Methylthio-D-ribose [cytosol] + H+ [cytosol]. 5 Methylthio D ribose transport inout via proton symport, no gene assigned.
- L Arabinitol [extracellular space] <-> L Arabinitol [cytosol]. L arabinitol transport via passive diffusion, no gene assigned.
- Phosphoenolpyruvate [cytosol] + N-Acetyl-D-glucosamine [extracellular space] -> N-Acetyl-D-glucosamine 6-phosphate [cytosol] + Pyruvate [cytosol]. N-Acetyl-D-glucosamine transport via PEP:Pyr PTS, encoded by LR134354_1_173 or LR134354_1_175 or (LR134354_1_173 and LR134354_1_2533).
- Adenosine [extracellular space] + H+ [extracellular space] -> Adenosine [cytosol] + H+ [cytosol]. Adenosine transport in via proton symport, no gene assigned.
- ATP [cytosol] + H2O [cytosol] + L-Alanine [extracellular space] -> ADP [cytosol] + L-Alanine [cytosol] + H+ [cytosol] + Phosphate [cytosol]. L-alanine transport via ABC system, encoded by (LR134354_1_1040 and LR134354_1_576) or (LR134354_1_575 and LR134354_1_576 and LR134354_1_577 and LR134354_1_578 and LR134354_1_579).
- ATP [cytosol] + H2O [cytosol] + L-Arabinose [extracellular space] -> ADP [cytosol] + L-Arabinose [cytosol] + H+ [cytosol] + Phosphate [cytosol]. L-arabinose transport via ABC system (EC 3.6.3.17), encoded by LR134354_1_461 or (LR134354_1_2077 and LR134354_1_2235 and LR134354_1_2423).
- L-Arabinose [extracellular space] + H+ [extracellular space] <-> L-Arabinose [cytosol] + H+ [cytosol]. L-arabinose transport via proton symport, encoded by LR134354_1_428.
- Phosphoenolpyruvate [cytosol] + Arbutin [extracellular space] -> Arbutin 6-phosphate [cytosol] + Pyruvate [cytosol]. Arbutin transport via PEPPyr PTS, encoded by LR134354_1_175 and LR134354_1_2243.
- ATP [cytosol] + H2O [cytosol] + L-Aspartate [extracellular space] -> ADP [cytosol] + L-Aspartate [cytosol] + H+ [cytosol] + Phosphate [cytosol]. L-aspartate transport via ABC system (EC 3.6.3.21), encoded by LR134354_1_708 and LR134354_1_711.
- L-Aspartate [extracellular space] + H+ [extracellular space] <-> L-Aspartate [cytosol] + H+ [cytosol]. L aspartate reversible transport via proton symport, encoded by LR134354_1_2529.
- ATP [cytosol] + Calcium [cytosol] + H2O [cytosol] -> ADP [cytosol] + H+ [cytosol] + Phosphate [cytosol] + Calcium [extracellular space]. Calcium efflux  via ABC system (EC 3.6.3, 3.6.3.8), encoded by LR134354_1_2531.
- ATP [cytosol] + Cadmium [cytosol] + H2O [cytosol] -> ADP [cytosol] + H+ [cytosol] + Phosphate [cytosol] + Cadmium [extracellular space]. Cadmium transport out via ABC system (EC 3.6.3.46), encoded by LR134354_1_102.
- Cadmium [cytosol] + H+ [extracellular space] + Potassium [extracellular space] -> H+ [cytosol] + Potassium [cytosol] + Cadmium [extracellular space]. Cadminum transport out via antiport, encoded by LR134354_1_841.
- ATP [cytosol] + H2O [cytosol] + Choline [extracellular space] -> ADP [cytosol] + Choline [cytosol] + H+ [cytosol] + Phosphate [cytosol]. Choline transport via ABC system, encoded by LR134354_1_1439 or LR134354_1_2332 or (LR134354_1_1682 and LR134354_1_20).
- CMP [extracellular space] + H+ [extracellular space] <-> CMP [cytosol] + H+ [cytosol]. CMP transport inout via proton symport, no gene assigned.
- ATP [cytosol] + H2O [cytosol] + Co2+ [extracellular space] -> ADP [cytosol] + Co2+ [cytosol] + H+ [cytosol] + Phosphate [cytosol]. Cobalt transport via ABC system, encoded by LR134354_1_131 or LR134354_1_132 or LR134354_1_1948 or (LR134354_1_1947 and LR134354_1_1948).
- ATP [cytosol] + H2O [cytosol] + L-Carnitine [extracellular space] -> ADP [cytosol] + L-Carnitine [cytosol] + H+ [cytosol] + Phosphate [cytosol]. L-carnitine transport via ABC system, encoded by LR134354_1_2332 or (LR134354_1_1682 and LR134354_1_20).
- D-Alanine [extracellular space] + H+ [extracellular space] <-> D-Alanine [cytosol] + H+ [cytosol]. D-alanine transport via proton symport, encoded by LR134354_1_2496.
- Dodecanoate (n-C12:0) [periplasm] + H+ [periplasm] -> Dodecanoate (n-C12:0) [cytosol] + H+ [cytosol]. Dodecanoate transport via proton symport, no gene assigned.
- H+ [extracellular space] + Dextrin [extracellular space] -> H+ [cytosol] + Dextrin [cytosol]. Dextrin transport in via proton symport, no gene assigned.
- ATP [cytosol] + H2O [cytosol] + Cys-Gly [extracellular space] -> ADP [cytosol] + Cys-Gly [cytosol] + H+ [cytosol] + Phosphate [cytosol]. Dipeptide transport via ABC system  cgly, encoded by LR134354_1_647 and LR134354_1_920 and LR134354_1_921 and LR134354_1_922.
- H+ [extracellular space] + D-Serine [extracellular space] <-> H+ [cytosol] + D-Serine [cytosol]. D-serine transport via proton symport, encoded by LR134354_1_2496.
- ATP [cytosol] + H2O [cytosol] + Fe2+ [extracellular space] -> ADP [cytosol] + Fe2+ [cytosol] + H+ [cytosol] + Phosphate [cytosol]. Iron (II) transport via ABC system, encoded by LR134354_1_1701 or LR134354_1_1743 or LR134354_1_514 or (LR134354_1_2493 and LR134354_1_764).
- ATP [cytosol] + H2O [cytosol] + Fe3+ [extracellular space] -> ADP [cytosol] + Fe3+ [cytosol] + H+ [cytosol] + Phosphate [cytosol]. Iron (III) transport via ABC system (EC 3.6.3.30), encoded by LR134354_1_1511 or LR134354_1_1718 or LR134354_1_241 or LR134354_1_393 or LR134354_1_860 or (LR134354_1_2493 and LR134354_1_764).
- Fe3+ [extracellular space] -> Fe3+ [cytosol]. Ferric iron uptake, plasma membrane, encoded by LR134354_1_194.
- ATP [cytosol] + H2O [cytosol] + 2 Citrate [extracellular space] + Fe3+ [extracellular space] -> ADP [cytosol] + 2 Citrate [cytosol] + Fe3+ [cytosol] + H+ [cytosol] + Phosphate [cytosol]. Iron  III  dicitrate transport via ABC system, encoded by LR134354_1_860.
- H+ [extracellular space] + Folate [extracellular space] <-> H+ [cytosol] + Folate [cytosol]. Folate transport via proton simport, no gene assigned.
- Phosphoenolpyruvate [cytosol] + D-Fructose [extracellular space] -> D-Fructose 1-phosphate [cytosol] + Pyruvate [cytosol]. D-fructose transport via PEP:Pyr PTS, encoded by LR134354_1_173 or LR134354_1_175.
- D-Fructose [periplasm] + H+ [periplasm] -> D-Fructose [cytosol] + H+ [cytosol]. D-fructose transport in via proton symport (periplasm), encoded by LR134354_1_2462.
- Fumarate [cytosol] + H+ [extracellular space] -> H+ [cytosol] + Fumarate [extracellular space]. FUMt3, no gene assigned.
- ATP [cytosol] + H2O [cytosol] + D-Galactose [extracellular space] -> ADP [cytosol] + D-Galactose [cytosol] + H+ [cytosol] + Phosphate [cytosol]. D-galactose transport via ABC system (EC 3.6.3.17), encoded by LR134354_1_2476.
- D-Galactose [extracellular space] + H+ [extracellular space] -> D-Galactose [cytosol] + H+ [cytosol]. D galactose transport in via proton symport, encoded by LR134354_1_245 or LR134354_1_342 or LR134354_1_428.
- Phosphoenolpyruvate [cytosol] + Galactitol [extracellular space] -> Galactitol 1-phosphate [cytosol] + Pyruvate [cytosol]. Galactitol transport via PEP:Pyr PTS, encoded by LR134354_1_173.
- D-Galacturonate [extracellular space] + H+ [extracellular space] <-> D-Galacturonate [cytosol] + H+ [cytosol]. D-galacturonate transport via proton symport, reversible, encoded by LR134354_1_442.
- Phosphoenolpyruvate [cytosol] + D-Glucosamine [extracellular space] -> D-Glucosamine 6-phosphate [cytosol] + Pyruvate [cytosol]. D-glucosamine transport via PEP:Pyr PTS, encoded by LR134354_1_173 or LR134354_1_175.
- ATP [cytosol] + H2O [cytosol] + D-Glucose [extracellular space] -> ADP [cytosol] + D-Glucose [cytosol] + H+ [cytosol] + Phosphate [cytosol]. D-glucose transport via ABC system (EC 3.6.3.17), encoded by LR134354_1_2476 or (LR134354_1_2236 and LR134354_1_2538 and LR134354_1_459).
- Phosphoenolpyruvate [cytosol] + D-Glucose [extracellular space] -> D-Glucose 6-phosphate [cytosol] + Pyruvate [cytosol]. D-glucose transport via PEP:Pyr PTS, encoded by LR134354_1_173 or LR134354_1_2533 or (LR134354_1_173 and LR134354_1_2533) or (LR134354_1_175 and LR134354_1_2533).
- D-Glucuronate [extracellular space] + H+ [extracellular space] <-> D-Glucuronate [cytosol] + H+ [cytosol]. D-glucuronate transport via proton symport, reversible, encoded by LR134354_1_442.
- ATP [cytosol] + H2O [cytosol] + L-Glutamine [extracellular space] -> ADP [cytosol] + L-Glutamine [cytosol] + H+ [cytosol] + Phosphate [cytosol]. L-glutamine transport via ABC system (EC 3.6.3.21), encoded by (LR134354_1_2082 and LR134354_1_2085 and LR134354_1_711) or (LR134354_1_2082 and LR134354_1_760 and LR134354_1_761) or (LR134354_1_2019 and LR134354_1_708 and LR134354_1_709 and LR134354_1_711) or (LR134354_1_744 and LR134354_1_745 and LR134354_1_746 and LR134354_1_747).
- ATP [cytosol] + H2O [cytosol] + L-Glutamate [extracellular space] -> ADP [cytosol] + L-Glutamate [cytosol] + H+ [cytosol] + Phosphate [cytosol]. L-glutamate transport via ABC system (EC 3.6.3.21), encoded by (LR134354_1_2019 and LR134354_1_2082) or (LR134354_1_708 and LR134354_1_711).
- L-Glutamate [extracellular space] + H+ [extracellular space] <-> L-Glutamate [cytosol] + H+ [cytosol]. L glutamate transport via proton symport  reversible, encoded by LR134354_1_2529.
- ATP [cytosol] + H2O [cytosol] + Beta-1,3/1,4-glucan (Barley, n=6, Glc beta1->3,4 Glc) [extracellular space] -> ADP [cytosol] + H+ [cytosol] + Phosphate [cytosol] + Beta-1,3/1,4-glucan (Barley, n=6, Glc beta1->3,4 Glc) [cytosol]. Glucan transport via ATP transporter, no gene assigned.
- ATP [cytosol] + H2O [cytosol] + Beta-1,3/1,4-glucan (Barley, n=4, Glc beta1->3,4 Glc) [extracellular space] -> ADP [cytosol] + H+ [cytosol] + Phosphate [cytosol] + Beta-1,3/1,4-glucan (Barley, n=4, Glc beta1->3,4 Glc) [cytosol]. Glucan transport via ATP transporter, no gene assigned.
- L-Glutamate [extracellular space] + Sodium [extracellular space] -> L-Glutamate [cytosol] + Sodium [cytosol]. Na+/glutamate symport, encoded by LR134354_1_2529.
- ATP [cytosol] + H2O [cytosol] + Glycine [periplasm] -> ADP [cytosol] + Glycine [cytosol] + H+ [cytosol] + Phosphate [cytosol]. Glycine transport via ABC system, encoded by LR134354_1_708 or (LR134354_1_104 and LR134354_1_239 and LR134354_1_753 and LR134354_1_860).
- ATP [cytosol] + H2O [cytosol] + Glycine betaine [extracellular space] -> ADP [cytosol] + Glycine betaine [cytosol] + H+ [cytosol] + Phosphate [cytosol]. Glycine betaine transport via ABC system, encoded by LR134354_1_1682 or LR134354_1_2332 or (LR134354_1_1682 and LR134354_1_20).
- Glycine betaine [extracellular space] + H+ [extracellular space] <-> Glycine betaine [cytosol] + H+ [cytosol]. Glycine betaine transport via proton symport, reversible, no gene assigned.
- ATP [cytosol] + H2O [cytosol] + Glycerol 3-phosphate [extracellular space] -> ADP [cytosol] + Glycerol 3-phosphate [cytosol] + H+ [cytosol] + Phosphate [cytosol]. Sn-Glycerol 3-phosphate transport via ABC system (EC 3.6.3.20), encoded by (LR134354_1_2424 and LR134354_1_375) or (LR134354_1_2520 and LR134354_1_460) or (LR134354_1_2429 and LR134354_1_2431 and LR134354_1_2439) or (LR134354_1_2430 and LR134354_1_2475 and LR134354_1_2538).
- Glycogen [extracellular space] -> Glycogen [cytosol]. Glycogen transport in, no gene assigned.
- H+ [periplasm] + Hexadecanoate (n-C16:0) [periplasm] -> H+ [cytosol] + Hexadecanoate (n-C16:0) [cytosol]. Hexadecanoate transport via proton symport, encoded by LR134354_1_2172.
- ATP [cytosol] + H2O [cytosol] + L-Histidine [extracellular space] -> ADP [cytosol] + H+ [cytosol] + L-Histidine [cytosol] + Phosphate [cytosol]. L-histidine transport via ABC system (EC 3.6.3.21), encoded by LR134354_1_2082.
- H+ [extracellular space] + L-Histidine [extracellular space] <-> H+ [cytosol] + L-Histidine [cytosol]. L histidine reversible transport via proton symport, encoded by LR134354_1_1458 or LR134354_1_2499.
- H+ [extracellular space] + Hydroquinone [extracellular space] <-> H+ [cytosol] + Hydroquinone [cytosol]. Hydroquinone transport inout via proton symport, no gene assigned.
- Indole 3 acetaldehyde [cytosol] <-> Indole 3 acetaldehyde [extracellular space]. Indoleacetaldehyde transport  extracellular, no gene assigned.
- ATP [cytosol] + H2O [cytosol] + L-Isoleucine [extracellular space] -> ADP [cytosol] + H+ [cytosol] + L-Isoleucine [cytosol] + Phosphate [cytosol]. L-isoleucine transport via ABC system, encoded by (LR134354_1_1040 and LR134354_1_576) or (LR134354_1_575 and LR134354_1_576 and LR134354_1_577 and LR134354_1_578 and LR134354_1_579).
- H+ [extracellular space] + L-Isoleucine [extracellular space] <-> H+ [cytosol] + L-Isoleucine [cytosol]. L isoleucine reversible transport via proton symport, encoded by LR134354_1_1093.
- ATP [cytosol] + H2O [cytosol] + Myo-Inositol [extracellular space] -> ADP [cytosol] + H+ [cytosol] + Myo-Inositol [cytosol] + Phosphate [cytosol]. Inositol transport in via ABC transport, encoded by LR134354_1_2424.
- H+ [extracellular space] + Myo-Inositol [extracellular space] <-> H+ [cytosol] + Myo-Inositol [cytosol]. Inositol transport in via proton symport, no gene assigned.
- ATP [cytosol] + H2O [cytosol] + Lactose [extracellular space] -> ADP [cytosol] + H+ [cytosol] + Lactose [cytosol] + Phosphate [cytosol]. Lactose transport via ABC system (import), encoded by (LR134354_1_2422 and LR134354_1_43) or (LR134354_1_2422 and LR134354_1_2441 and LR134354_1_43).
- ATP [cytosol] + H2O [cytosol] + L-Cysteate [extracellular space] -> ADP [cytosol] + H+ [cytosol] + Phosphate [cytosol] + L-Cysteate [cytosol]. Cysteate transport via ABC system, encoded by LR134354_1_785.
- ATP [cytosol] + H2O [cytosol] + L-Leucine [extracellular space] -> ADP [cytosol] + H+ [cytosol] + L-Leucine [cytosol] + Phosphate [cytosol]. L-leucine transport via ABC system, encoded by (LR134354_1_1040 and LR134354_1_576) or (LR134354_1_575 and LR134354_1_576 and LR134354_1_577 and LR134354_1_578 and LR134354_1_579).
- H+ [extracellular space] + L-Leucine [extracellular space] <-> H+ [cytosol] + L-Leucine [cytosol]. L leucine reversible transport via proton symport, encoded by LR134354_1_1093.
- L-Leucine [periplasm] + Sodium [periplasm] <-> L-Leucine [cytosol] + Sodium [cytosol]. L-leucine transport in via sodium symport, encoded by LR134354_1_1093.
- L-Lactate [cytosol] + H+ [extracellular space] -> H+ [cytosol] + L-Lactate [extracellular space]. L LACt3, encoded by LR134354_1_442.
- ATP [cytosol] + H2O [cytosol] + Laminaribiose [extracellular space] -> ADP [cytosol] + H+ [cytosol] + Phosphate [cytosol] + Laminaribiose [cytosol]. Laminoribiose transport via ABC-transporter, encoded by LR134354_1_2476.
- ATP [cytosol] + H2O [cytosol] + Maltose [extracellular space] -> ADP [cytosol] + H+ [cytosol] + Maltose [cytosol] + Phosphate [cytosol]. Maltose transport via ABC system (EC 3.6.3.19), encoded by LR134354_1_2237 or LR134354_1_2476 or LR134354_1_2504 or (LR134354_1_2121 and LR134354_1_2476) or (LR134354_1_2424 and LR134354_1_375) or (LR134354_1_2474 and LR134354_1_374) or (LR134354_1_2236 and LR134354_1_2538 and LR134354_1_459).
- ATP [cytosol] + H2O [cytosol] + Maltoheptaose [extracellular space] -> ADP [cytosol] + H+ [cytosol] + Maltoheptaose [cytosol] + Phosphate [cytosol]. MALTHPabc, encoded by LR134354_1_2236 and LR134354_1_2538 and LR134354_1_459.
- ATP [cytosol] + H2O [cytosol] + Maltohexaose [extracellular space] -> ADP [cytosol] + H+ [cytosol] + Maltohexaose [cytosol] + Phosphate [cytosol]. Maltohexaose transport via ABC system, encoded by LR134354_1_2504.
- Phosphoenolpyruvate [cytosol] + Maltose [extracellular space] -> Maltose 6'-phosphate [cytosol] + Pyruvate [cytosol]. Maltose transport via PEP:Pyr PTS, encoded by LR134354_1_175 or (LR134354_1_173 and LR134354_1_2533).
- ATP [cytosol] + H2O [cytosol] + Maltotriose [extracellular space] -> ADP [cytosol] + H+ [cytosol] + Maltotriose [cytosol] + Phosphate [cytosol]. Maltotriose transport via ABC system (EC 3.6.3), encoded by LR134354_1_2476 or LR134354_1_2504.
- Phosphoenolpyruvate [cytosol] + D-Mannose [extracellular space] -> D-Mannose 6-phosphate [cytosol] + Pyruvate [cytosol]. D-mannose transport via PEP:Pyr PTS, encoded by LR134354_1_173 or LR134354_1_175.
- ATP [cytosol] + H2O [cytosol] + Melibiose [extracellular space] -> ADP [cytosol] + H+ [cytosol] + Melibiose [cytosol] + Phosphate [cytosol]. Melibiose transport via ABC system (import), encoded by LR134354_1_2476.
- ATP [cytosol] + H2O [cytosol] + L-Methionine [extracellular space] -> ADP [cytosol] + H+ [cytosol] + L-Methionine [cytosol] + Phosphate [cytosol]. L-methionine transport via ABC system, encoded by LR134354_1_2082 or (LR134354_1_1773 and LR134354_1_1774) or (LR134354_1_1773 and LR134354_1_1774 and LR134354_1_1775).
- ATP [cytosol] + H2O [cytosol] + L Methionine S oxide [extracellular space] -> ADP [cytosol] + H+ [cytosol] + Phosphate [cytosol] + L Methionine S oxide [cytosol]. L methionine S oxide transport via ABC system, encoded by LR134354_1_2082 or (LR134354_1_1773 and LR134354_1_1774).
- ATP [cytosol] + H2O [cytosol] + L methionine R oxide [extracellular space] -> ADP [cytosol] + H+ [cytosol] + Phosphate [cytosol] + L methionine R oxide [cytosol]. L methionine R oxide transport via ABC system, encoded by LR134354_1_2082 or (LR134354_1_1773 and LR134354_1_1774).
- ATP [cytosol] + H2O [cytosol] + Magnesium [extracellular space] -> ADP [cytosol] + H+ [cytosol] + Magnesium [cytosol] + Phosphate [cytosol]. Magnesium transport via ABC system (EC 3.6.3.2), encoded by LR134354_1_1009.
- ATP [cytosol] + H2O [cytosol] + Mn2+ [extracellular space] -> ADP [cytosol] + H+ [cytosol] + Mn2+ [cytosol] + Phosphate [cytosol]. Manganese transport via ABC system (EC 3.6.3.35), encoded by LR134354_1_1808 or LR134354_1_1809.
- Phosphoenolpyruvate [cytosol] + D-Mannitol [extracellular space] -> D-Mannitol 1-phosphate [cytosol] + Pyruvate [cytosol]. Mannitol transport via PEP:Pyr PTS, encoded by LR134354_1_173 or LR134354_1_175.
- H+ [extracellular space] + Mn2+ [extracellular space] -> H+ [cytosol] + Mn2+ [cytosol]. Manganese transport in via proton symport, encoded by LR134354_1_441.
- ATP [cytosol] + H2O [cytosol] + Molybdate [extracellular space] -> ADP [cytosol] + H+ [cytosol] + Molybdate [cytosol] + Phosphate [cytosol]. Molybdate transport via ABC system (EC 3.6.3.29), encoded by LR134354_1_319.
- ATP [cytosol] + H2O [cytosol] + Methanesulfonate [extracellular space] -> ADP [cytosol] + H+ [cytosol] + Methanesulfonate [cytosol] + Phosphate [cytosol]. Methanesulfonate transport via ABC system, encoded by LR134354_1_785.
- Sodium [cytosol] + 2 H+ [extracellular space] -> 2 H+ [cytosol] + Sodium [extracellular space]. Sodium proton antiporter (H:NA is 2), encoded by LR134354_1_1759.
- ATP [cytosol] + H2O [cytosol] + Nickel [extracellular space] -> ADP [cytosol] + H+ [cytosol] + Nickel [cytosol] + Phosphate [cytosol]. Nickel transport via ABC system (EC 3.6.3.24), encoded by LR134354_1_108 or LR134354_1_1460 or LR134354_1_2089 or LR134354_1_51.
- H+ [periplasm] + Undecaprenyl diphosphate galactose-rhamnose-mannose-abequose-acetyl [cytosol] -> H+ [cytosol] + Undecaprenyl diphosphate galactose-rhamnose-mannose-abequose-acetyl [periplasm]. O-antigen unit (O5) translocase, no gene assigned.
- Undecaprenyl diphosphate galactose-rhamnose-mannose-abequose-acetyl [periplasm] -> Undecaprenyl diphosphate galactose-rhamnose-mannose-abequose-acetyl [extracellular space]. O-antigen unit (O5) translocase, no gene assigned.
- H+ [periplasm] + Octadecanoate (n-C18:0) [periplasm] -> H+ [cytosol] + Octadecanoate (n-C18:0) [cytosol]. Octadecanoate transport via proton symport, no gene assigned.
- H+ [periplasm] + Octadecenoate (n-C18:1) [periplasm] -> H+ [cytosol] + Octadecenoate (n-C18:1) [cytosol]. Octadecenoate transport via proton symport, no gene assigned.
- H+ [extracellular space] + Phenylacetic acid [extracellular space] <-> H+ [cytosol] + Phenylacetic acid [cytosol]. PACt2r, no gene assigned.
- Phthiocerol dimycocerosate A (Mtb) [cytosol] -> Phthiocerol dimycocerosate A (Mtb) [extracellular space]. Pdima translocase, no gene assigned.
- H+ [extracellular space] + L-Phenylalanine [extracellular space] <-> H+ [cytosol] + L-Phenylalanine [cytosol]. L phenylalanine reversible transport via proton symport, encoded by LR134354_1_2499.
- ATP [cytosol] + H2O [cytosol] + Phosphate [extracellular space] -> ADP [cytosol] + H+ [cytosol] + 2 Phosphate [cytosol]. Phosphate transport via ABC system (EC 3.6.3.27), encoded by LR134354_1_362 or LR134354_1_363.
- ATP [cytosol] + H2O [cytosol] + L-Proline [extracellular space] -> ADP [cytosol] + H+ [cytosol] + Phosphate [cytosol] + L-Proline [cytosol]. L-proline transport via ABC system, encoded by LR134354_1_1077 or LR134354_1_2332 or (LR134354_1_1682 and LR134354_1_20).
- ATP [cytosol] + H2O [cytosol] + Putrescine [extracellular space] -> ADP [cytosol] + H+ [cytosol] + Phosphate [cytosol] + Putrescine [cytosol]. Putrescine transport via ABC system (EC 3.6.3.31), encoded by LR134354_1_320 or LR134354_1_654.
- Putrescine [cytosol] + Agmatine [periplasm] <-> Agmatine [cytosol] + Putrescine [periplasm]. Agmatine/putrescine antiporter (periplasm), encoded by LR134354_1_2499.
- H+ [extracellular space] + Riboflavin [extracellular space] -> H+ [cytosol] + Riboflavin [cytosol]. Riboflavin transport in via proton symport, encoded by LR134354_1_722.
- ATP [cytosol] + H2O [cytosol] + L-Rhamnose [extracellular space] -> ADP [cytosol] + H+ [cytosol] + Phosphate [cytosol] + L-Rhamnose [cytosol]. L-rhamnose transport (ATP-dependent), encoded by LR134354_1_2070 and LR134354_1_2071 and LR134354_1_52 and LR134354_1_53.
- Phosphoenolpyruvate [cytosol] + Salicin [extracellular space] -> Pyruvate [cytosol] + Salicin 6-phosphate [cytosol]. Salicin transport via PEP:Pyr PTS, encoded by LR134354_1_175 and LR134354_1_2243.
- ATP [cytosol] + H2O [cytosol] + L-Serine [periplasm] -> ADP [cytosol] + H+ [cytosol] + Phosphate [cytosol] + L-Serine [cytosol]. L-serine transport via ABC system (periplasm), encoded by LR134354_1_104 and LR134354_1_239 and LR134354_1_753 and LR134354_1_860.
- H+ [extracellular space] + L-Serine [extracellular space] <-> H+ [cytosol] + L-Serine [cytosol]. L serine reversible transport via proton symport, encoded by LR134354_1_2496.
- H+ [extracellular space] + Shikimate [extracellular space] <-> H+ [cytosol] + Shikimate [cytosol]. SKMt2, encoded by LR134354_1_129.
- ATP [cytosol] + H2O [cytosol] + Spermidine [extracellular space] -> ADP [cytosol] + H+ [cytosol] + Phosphate [cytosol] + Spermidine [cytosol]. Spermidine transport via ABC system (EC 3.6.3.31), encoded by LR134354_1_1803 or LR134354_1_320 or LR134354_1_654.
- Sulfur [extracellular space] <-> Sulfur [cytosol]. Sulfur diffusion, spontaneous (no gene).
- Phosphoenolpyruvate [cytosol] + Sucrose [extracellular space] -> Pyruvate [cytosol] + Sucrose 6-phosphate [cytosol]. Sucrose transport via PEP:Pyr PTS, encoded by LR134354_1_175 or (LR134354_1_173 and LR134354_1_2533).
- ATP [cytosol] + H2O [cytosol] + Sucrose [periplasm] -> ADP [cytosol] + H+ [cytosol] + Phosphate [cytosol] + Sucrose [cytosol]. Sucrose ABC transporter (periplasm), encoded by LR134354_1_2424 and LR134354_1_338 and LR134354_1_883.
- ATP [cytosol] + H2O [cytosol] + Sulfate [extracellular space] -> ADP [cytosol] + H+ [cytosol] + Phosphate [cytosol] + Sulfate [cytosol]. Sulfate transport via ABC system (EC 3.6.3.25), encoded by LR134354_1_654.
- ATP [cytosol] + H2O [cytosol] + Taurine [extracellular space] -> ADP [cytosol] + H+ [cytosol] + Phosphate [cytosol] + Taurine [cytosol]. Taurine transport via ABC system (EC 3.6.3.36), encoded by LR134354_1_785 or (LR134354_1_511 and LR134354_1_785).
- H+ [extracellular space] + Thymine [extracellular space] <-> H+ [cytosol] + Thymine [cytosol]. Thymine transport inout via proton symport, no gene assigned.
- ATP [cytosol] + H2O [cytosol] + Trehalose [extracellular space] -> ADP [cytosol] + H+ [cytosol] + Phosphate [cytosol] + Trehalose [cytosol]. Trehalose  transport via ABC system, encoded by LR134354_1_2476 or (LR134354_1_2236 and LR134354_1_2538 and LR134354_1_459).
- Phosphoenolpyruvate [cytosol] + Trehalose [extracellular space] -> Pyruvate [cytosol] + Alpha,alpha'-Trehalose 6-phosphate [cytosol]. Trehalose transport via PEP:Pyr PTS (EC 2.7.1.69), encoded by LR134354_1_175 or (LR134354_1_173 and LR134354_1_2533).
- H+ [extracellular space] + L-Tryptophan [extracellular space] <-> H+ [cytosol] + L-Tryptophan [cytosol]. L tryptophan reversible transport via proton symport, encoded by LR134354_1_2499.
- ATP [cytosol] + H2O [cytosol] + Thiosulfate [extracellular space] -> ADP [cytosol] + H+ [cytosol] + Phosphate [cytosol] + Thiosulfate [cytosol]. Thiosulfate transport via ABC system (EC 3.6.3.25), encoded by LR134354_1_654.
- H+ [periplasm] + Tetradecanoate (n-C14:0) [periplasm] -> H+ [cytosol] + Tetradecanoate (n-C14:0) [cytosol]. Tetradecanoate transport via proton symport, no gene assigned.
- H+ [extracellular space] + L-Tyrosine [extracellular space] <-> H+ [cytosol] + L-Tyrosine [cytosol]. L tyrosine reversible transport via proton symport, encoded by LR134354_1_2499.
- H+ [extracellular space] + Uracil [extracellular space] -> H+ [cytosol] + Uracil [cytosol]. Uracil transport in via proton symport, encoded by LR134354_1_1693.
- H+ [extracellular space] + Urate [extracellular space] <-> H+ [cytosol] + Urate [cytosol]. Urate permease, encoded by LR134354_1_143.
- ATP [cytosol] + H2O [cytosol] + L-Valine [extracellular space] -> ADP [cytosol] + H+ [cytosol] + Phosphate [cytosol] + L-Valine [cytosol]. L-valine transport via ABC system, encoded by (LR134354_1_1040 and LR134354_1_576) or (LR134354_1_575 and LR134354_1_576 and LR134354_1_577 and LR134354_1_578 and LR134354_1_579).
- H+ [extracellular space] + L-Valine [extracellular space] <-> H+ [cytosol] + L-Valine [cytosol]. L valine reversible transport via proton symport, encoded by LR134354_1_1093.
- H+ [extracellular space] + Xanthine [extracellular space] -> H+ [cytosol] + Xanthine [cytosol]. Xanthine transport in via proton symport, encoded by LR134354_1_143 or LR134354_1_1668.
- ATP [cytosol] + H2O [cytosol] + Xylotriose [extracellular space] -> ADP [cytosol] + H+ [cytosol] + Phosphate [cytosol] + Xylotriose [cytosol]. Xylotriose ABC transport, no gene assigned.
- ATP [cytosol] + H2O [cytosol] + D-Xylose [extracellular space] -> ADP [cytosol] + H+ [cytosol] + Phosphate [cytosol] + D-Xylose [cytosol]. D-xylose transport via ABC system, encoded by (LR134354_1_2236 and LR134354_1_2538 and LR134354_1_459) or (LR134354_1_2070 and LR134354_1_2071 and LR134354_1_52 and LR134354_1_53).
- ATP [cytosol] + H2O [cytosol] + Xylan (4 backbone units, 1 glcur side chain) [extracellular space] -> ADP [cytosol] + H+ [cytosol] + Phosphate [cytosol] + Xylan (4 backbone units, 1 glcur side chain) [cytosol]. Oligo-xylan ABC transport, encoded by LR134354_1_2070 and LR134354_1_2071 and LR134354_1_52 and LR134354_1_53.
- ATP [cytosol] + H2O [cytosol] + Xylobiose [extracellular space] -> ADP [cytosol] + H+ [cytosol] + Phosphate [cytosol] + Xylobiose [cytosol]. Xylobiose ABC transport, no gene assigned.
- H+ [extracellular space] + D-Xylose [extracellular space] -> H+ [cytosol] + D-Xylose [cytosol]. D-xylose transport in via proton symport, encoded by LR134354_1_428.
- ATP [cytosol] + H2O [cytosol] + R Acetoin [extracellular space] -> ADP [cytosol] + H+ [cytosol] + Phosphate [cytosol] + R Acetoin [cytosol]. Acetoin transport via ABC system, encoded by LR134354_1_1914 and LR134354_1_2046 and LR134354_1_2048.
- ATP [cytosol] + H2O [cytosol] + R Acetoin [cytosol] -> ADP [cytosol] + H+ [cytosol] + Phosphate [cytosol] + R Acetoin [extracellular space]. Acetoin efflux  via ABC system, encoded by LR134354_1_1914 and LR134354_1_2046 and LR134354_1_2048.
- ATP [cytosol] + H2O [cytosol] + Cu2+ [extracellular space] -> ADP [cytosol] + Cu2+ [cytosol] + H+ [cytosol] + Phosphate [cytosol]. Copper transport via ABC system (EC 3.6.3.4), encoded by LR134354_1_102.
- ATP [cytosol] + Cu2+ [cytosol] + H2O [cytosol] -> ADP [cytosol] + H+ [cytosol] + Phosphate [cytosol] + Cu2+ [extracellular space]. Copper export via ATPase (EC 3.6.3.4), encoded by LR134354_1_102 or LR134354_1_249.
- ATP [cytosol] + H2O [cytosol] + D-Ribose [extracellular space] -> ADP [cytosol] + H+ [cytosol] + Phosphate [cytosol] + D-Ribose [cytosol]. D-ribose transport via ABC system (EC 3.6.3.17), encoded by LR134354_1_1738 or LR134354_1_2455 or LR134354_1_437 or (LR134354_1_1067 and LR134354_1_2368) or (LR134354_1_2236 and LR134354_1_2538 and LR134354_1_459).
- ATP [cytosol] + H2O [cytosol] + D-Ribose [cytosol] -> ADP [cytosol] + H+ [cytosol] + Phosphate [cytosol] + D-Ribose [extracellular space]. D ribose transport out via ABC system, encoded by LR134354_1_1067 and LR134354_1_2368.
- Zinc [cytosol] + H+ [extracellular space] + Potassium [extracellular space] -> H+ [cytosol] + Potassium [cytosol] + Zinc [extracellular space]. Zinc transport out via antiport, encoded by LR134354_1_841.
- ATP [cytosol] + H2O [cytosol] + Zinc [extracellular space] -> ADP [cytosol] + H+ [cytosol] + Phosphate [cytosol] + Zinc [cytosol]. Zinc transport via ABC system (EC 3.6.3.5), encoded by LR134354_1_1718 or LR134354_1_1807 or LR134354_1_1808 or LR134354_1_1809 or LR134354_1_2026 or (LR134354_1_1718 and LR134354_1_1809 and LR134354_1_2026).

Subsystem: Transport